One subsystem of AGORA 1.03 Pyramidobacter piscolens W5455, a genome-scale metabolic model of Pyramidobacter piscolens W5455: 9 reactions and 7 genes.

1. 5aizc decarboxylase
   5-amino-1-(5-phospho-D-ribosyl)imidazole-4-carboxylate + H+ → 5-amino-1-(5-phospho-D-ribosyl)imidazole + CO2  (cytosol)
   Genes: (unknown gene and g.1034.peg.1861) or g.1034.peg.1861

2. adenosine hydrolase, EC 3.2.2.1, 3.2.2.7, 3.2.2.8
   Adenosine + H2O → Adenine + D-ribose  (cytosol)
   Genes: g.1034.peg.296 or g.1034.peg.2134

3. Purine-Nucleoside Phosphorylase (Deoxyadenosine), EC 2.4.2.1
   2-deoxyadenosine + phosphate ⇌ 2-Deoxy-D-ribose 1-phosphate + Adenine  (cytosol)
   Genes: g.1034.peg.2112

4. Purine-Nucleoside Phosphorylase (Deoxyguanosine), EC 2.4.2.1, 2.4.2.4
   Deoxyguanosine + phosphate ⇌ 2-Deoxy-D-ribose 1-phosphate + Guanine  (cytosol)
   Genes: g.1034.peg.2112

5. Purine-Nucleoside Phosphorylase (Deoxyinosine), EC 2.4.2.1, 2.4.2.4
   Deoxyinosine + phosphate ⇌ 2-Deoxy-D-ribose 1-phosphate + Hypoxanthine  (cytosol)
   Genes: g.1034.peg.2112

6. Purine-Nucleoside Phosphorylase (Inosine), EC 2.4.2.1, 2.4.2.15
   Inosine + phosphate ⇌ Hypoxanthine + alpha-D-Ribose 1-phosphate  (cytosol)
   Genes: g.1034.peg.2112

7. Purine-Nucleoside Phosphorylase (Guanosine), EC 2.4.2.1, 2.4.2.15
   Guanosine + phosphate ⇌ Guanine + alpha-D-Ribose 1-phosphate  (cytosol)
   Genes: g.1034.peg.2112

8. 5-Nucleotidase (IMP), EC 3.1.3.5, 3.1.3.99
   H2O + IMP → Inosine + phosphate  (cytosol)
   Genes: g.1034.peg.2318

9. xanthine phosphoribosyltransferase, EC 2.4.2.22, 2.4.2.8
   5-Phospho-alpha-D-ribose 1-diphosphate + Xanthine → Diphosphate + Xanthosine 5-phosphate  (cytosol)
   Genes: g.1034.peg.334 or g.1034.peg.1441

Subsystem: Purine catabolism